53346.53 (emmamglass/Bacterial_Pathogens_GENRE_Database): Pentose and glucuronate interconversions
Organism: Enterococcus mundtii
22 reactions and 24 genes.
The model file names no subsystems; reactions are grouped by the subsystem or pathway that their identifiers have in BiGG, VMH, KEGG or MetaCyc, so a group may be only a fragment of its pathway.
The model names genes by KEGG entries, such as emu:EMQU_2810. These are probably homologs, not this organism's own genes.

reaction | equation | compartment | EC | gene rule | PMID
D-xylose aldose-ketose-isomerase | alpha-D-Xylose <-> D-Lyxulose | cytosol | 5.3.1.5 | emu:EMQU_2810 | -
Xylulokinase | ATP + D-Lyxulose <-> ADP + H+ + D-Xylulose5-phosphate | cytosol | 2.7.1.17 | emu:EMQU_2805 | -
L-ribulose-5-phosphate 4-epimerase | L-ribulose-5-phosphate <-> D-Xylulose5-phosphate | cytosol | 5.1.3.4 | emu:EMQU_1839 | -
Poly(1,4-alpha-D-galacturonate) galacturonohydrolase | H2O -> galacturonate | cytosol | 3.2.1.15 | vba:IMCC26134_12420 | -
D-Galacturonate aldose-ketose-isomerase | galacturonate <-> D-Tagaturonate | cytosol | 5.3.1.12 | emu:EMQU_2655 | -
D-Altronate:NAD+ 3-oxidoreductase | D-Altronate + NAD <-> D-Tagaturonate + NADH + H+ | cytosol | 1.1.1.58 | emu:EMQU_2653 | -
L-Arabinose aldose-ketose-isomerase | alpha-L-Arabinose <-> L-Ribulose | cytosol | 5.3.1.4 | emu:EMQU_1838 | -
ATP:L-ribulose 5-phosphotransferase | ATP + L-Ribulose <-> L-ribulose-5-phosphate + ADP + H+ | cytosol | 2.7.1.16 | lpl:lp_3556 | -
Ribulose Phosphate 3 Epimerase | L-ribulose-5-phosphate <-> L-Xylulose 5-phosphate | cytosol | 5.-.-.-, 5.1.3.1, 5.1.3.22 | emu:EMQU_2054 or ssil:SOLI23_06880 | -
Pectin pectylhydrolase | Pectin + H2O <-> Methanol + Pectate | cytosol | 3.1.1.11 | fln:FLA_0498 or emu:EMQU_2644 | -
D-xylose:NADP+ 1-oxidoreductase | NADP + beta-D-Xylose <-> D-Xylonolactone + NADPH + H+ | cytosol | 1.1.1.179 | pkb:B4V02_20495 or pta:HPL003_12505 | -
3-dehydro-L-gulonate-6-phosphate carboxy-lyase | 3-keto-L-gulonate-6-phosphate + H+ -> CO2 + L-Xylulose 5-phosphate | cytosol | 4.1.1.85 | emu:EMQU_2055 | -
GALU | UTP + Glucose-1-phosphate <-> PPi + UDP-glucose | cytosol | 2.7.7.9 | emu:EMQU_1948 or emu:EMQU_0648 | -
Atp:L-Xylulose 1-Phosphotransferase | L-Lyxulose + ATP <-> L-Xylulose 1-phosphate + ADP + H+ | cytosol | 2.7.1.5 | emu:EMQU_0364 | -
L-Xylulose 1-Phosphate Glycolaldehyde-Lyase (Glycerone-Phosphate-Forming) | L-Xylulose 1-phosphate <-> Glycerone-phosphate + Glycolaldehyde | cytosol | 4.1.2.19 | emu:EMQU_0362 | -
5-Dehydro-4-deoxy-D-glucuronate ketol-isomerase | 5-Dehydro-4-deoxy-D-glucuronate <-> 2,5-Diketo-3-deoxy-D-gluconate | cytosol | 5.3.1.17 | emu:EMQU_0236 | -
2-Dehydro-3-deoxy-D-gluconate:NAD+ 5-oxidoreductase | NAD + 2-keto-3-deoxygluconate <-> 2,5-Diketo-3-deoxy-D-gluconate + NADH + H+ | cytosol | 1.1.1.125, 1.1.1.127 | pste:PSTEL_22630 | -
D-Altronate Hydro-Lyase (2-Dehydro-3-Deoxy-D-Gluconate-Forming) | D-Altronate -> H2O + 2-keto-3-deoxygluconate | cytosol | 4.2.1.7 | emu:EMQU_2654 | -
2,5-dioxopentanoate:NADP+ 5-oxidoreductase | 2,5-Dioxopentanoate + H2O + NADP <-> NADPH + 2-Oxoglutarate + 2 H+ | cytosol | 1.2.1.26, 1.2.1.3 | emu:EMQU_0481 | -
ATP:D-ribulose 5-phosphotransferase | alpha-D-Ribulose + ATP <-> ADP + H+ + D-Ribulose5-phosphate | cytosol | 2.7.1.16 | lpl:lp_3556 | -
D-glucuronate aldose-ketose-isomerase | beta-D-Glucuronic acid <-> D-Fructuronate | cytosol | 5.3.1.12 | emu:EMQU_2655 | -
D-mannonate hydro-lyase | D-Mannonate -> H2O + 2-keto-3-deoxygluconate | cytosol | 4.2.1.8 | emu:EMQU_0521 | -

Genes: emu:EMQU_2810, vba:IMCC26134_12420, emu:EMQU_1838, fln:FLA_0498, emu:EMQU_2644, emu:EMQU_2054, ssil:SOLI23_06880, emu:EMQU_2805, pkb:B4V02_20495, pta:HPL003_12505, emu:EMQU_2055, emu:EMQU_1948, emu:EMQU_0648, emu:EMQU_0364, emu:EMQU_2653, emu:EMQU_0236, emu:EMQU_2654, pste:PSTEL_22630, emu:EMQU_1839, emu:EMQU_0362, emu:EMQU_0481, lpl:lp_3556, emu:EMQU_2655, emu:EMQU_0521